EMBL GEMs Bacteroides coprocola DSM 17136: Membrane Lipid Metabolism
Organism: Bacteroides coprocola DSM 17136
14 reactions and 7 genes.
The model file names no subsystems; reactions are grouped by the subsystem or pathway that their identifiers have in BiGG, VMH, KEGG or MetaCyc, so a group may be only a fragment of its pathway.

reaction | equation | compartment | EC | gene rule | PMID
Acetyl-CoA carboxylase | Acetyl-CoA + ATP + Bicarbonate → ADP + H+ + Malonyl-CoA + Phosphate | cytosol | 6.4.1.2 | ACDG22_RS14875 [WP_007566322_1] and WP_007571369.1 | -
Malonyl-CoA-ACP transacylase | Acyl carrier protein + Malonyl-CoA ⇌ CoA + Malonyl-[acyl-carrier protein] | cytosol | 2.3.1.86 | fabD [WP_007567798_1] or (ACDG22_RS03425 [WP_007567505_1] and fabD [WP_007567798_1]) | -
Beta-ketoacyl-ACP synthase | Acetyl-ACP + H+ + Malonyl-[acyl-carrier protein] → Acyl carrier protein + Acetoacetyl-ACP + CO2 | cytosol | 2.3.1.86 | fabF [WP_007567508_1] or ACDG22_RS05480 [WP_022126000_1] | -
Acetyl-CoA ACP transacylase | Acyl carrier protein + Acetyl-CoA ⇌ Acetyl-ACP + CoA | cytosol | 2.3.1.86 | fabF [WP_007567508_1] or ACDG22_RS05480 [WP_022126000_1] | -
Beta-ketoacyl-ACP synthase (2) | Acetyl-CoA + H+ + Malonyl-[acyl-carrier protein] → Acetoacetyl-ACP + CO2 + CoA | cytosol | 2.3.1.180 | fabF [WP_007567508_1] or ACDG22_RS05480 [WP_022126000_1] | -
Malonyl-ACP decarboxylase | H+ + Malonyl-[acyl-carrier protein] → Acetyl-ACP + CO2 | cytosol | 4.1.1.87 | fabF [WP_007567508_1] or ACDG22_RS05480 [WP_022126000_1] | -
Acyl-CoA dehydrogenase (butanoyl-CoA) | Butanoyl-CoA + FAD ⇌ Crotonoyl-CoA + FADH2 | cytosol | 1.3.99.3 | ACDG22_RS05400 [WP_007566958_1] | -
Acyl-CoA dehydrogenase (hexanoyl-CoA) | FAD + Hexanoyl-CoA (n-C6:0CoA) ⇌ FADH2 + Trans-Hex-2-enoyl-CoA | cytosol | 1.3.99.3 | ACDG22_RS05400 [WP_007566958_1] | -
Acyl-CoA dehydrogenase (decanoyl-CoA) | Decanoyl-CoA (n-C10:0CoA) + FAD ⇌ Trans-Dec-2-enoyl-CoA + FADH2 | cytosol | 1.3.99.3 | ACDG22_RS05400 [WP_007566958_1] | -
Acyl-CoA dehydrogenase (tetradecanoyl-CoA) | FAD + Tetradecanoyl-CoA (n-C14:0CoA) ⇌ FADH2 + Trans-Tetradec-2-enoyl-CoA | cytosol | 1.3.99.3 | ACDG22_RS05400 [WP_007566958_1] | -
Acyl-CoA dehydrogenase (hexadecanoyl-CoA) | FAD + Palmitoyl-CoA (n-C16:0CoA) ⇌ FADH2 + Trans-Hexadec-2-enoyl-CoA | cytosol | 1.3.99.3 | ACDG22_RS05400 [WP_007566958_1] | -
3-cis-2-trans-enoyl-CoA isomerase | Hexadecenoyl-CoA (n-C16:1CoA) ⇌ Trans-Hexadec-2-enoyl-CoA | cytosol | 5.3.3.8 | - | -
Acyl-CoA dehydrogenase (octadecanoyl-CoA) | FAD + Stearoyl-CoA (n-C18:0CoA) ⇌ FADH2 + Trans-Octadec-2-enoyl-CoA | cytosol | - | ACDG22_RS05400 [WP_007566958_1] | -
3-cis-2-trans-enoyl-CoA isomerase | Octadecenoyl-CoA (n-C18:1CoA) ⇌ Trans-Octadec-2-enoyl-CoA | cytosol | 5.3.3.8 | - | -

Genes: ACDG22_RS14875, WP_007571369.1, ACDG22_RS05400, fabF, ACDG22_RS05480, fabD, ACDG22_RS03425